One subsystem of 187979.0 (lanl/friendlyNets), a genome-scale metabolic model of Mitsuokella jalaludinii: 7 reactions and 8 genes.
The model file names no subsystems; reactions are grouped by the subsystem or pathway that their identifiers have in BiGG, VMH, KEGG or MetaCyc, so a group may be only a fragment of its pathway.

reaction | equation | compartment | EC | gene rule | PMID
oxaloacetate carboxy-lyase (pyruvate-forming) | Oxaloacetate + H+ -> CO2 + Pyruvate | cytosol | 1.1.1.38, 1.1.1.40, 4.1.1.112 | QDI87_RS04455 | -
(R)-Lactate:NAD+ oxidoreductase | NAD + D-Lactate <-> NADH + Pyruvate + H+ | cytosol | 1.1.1.28 | WP_118175332.1 | -
(S)-lactaldehyde:NAD+ oxidoreductase | L-Lactaldehyde + H2O + NAD <-> L-Lactate + NADH + 2 H+ | cytosol | 1.2.1.-, 1.2.1.21, 1.2.1.22 | WP_270528673.1 | -
Acetyl phosphate phosphohydrolase | Acetylphosphate + H2O -> Phosphate + Acetate + H+ | cytosol | 3.6.1.7 | QDI87_RS01170 or WP_270528594.1 | -
(S)-Malate:NADP+ oxidoreductase(oxaloacetate-decarboxylating) | NADP + L-Malate -> NADPH + CO2 + Pyruvate | cytosol | 1.1.1.40 | QDI87_RS07505 | -
Acetyl-CoA:formate C-acetyltransferase | Acetyl-CoA + Formate -> CoA + Pyruvate | cytosol | 2.3.1.54 | WP_270528389.1 | -
(R)-S-Lactoylglutathione methylglyoxal-lyase (isomerizing) | (R)-S-Lactoylglutathione <-> GSH + 2-Oxopropanal | cytosol | 4.4.1.5 | WP_270528928.1 | -

Subsystem: Pyruvate metabolism